AGORA2 Escherichia coli DEC8D: Starch and sucrose metabolism
Organism: Escherichia coli DEC8D
26 reactions and 32 genes.

1. 1,4-beta-D-Glucan glucohydrolase (BGLA), EC 3.2.1.21
   cellobiose + H2O → 2 D-glucose  (cytosol)
   Genes: WP_000871517.1
   MetaNetX MNXR6106

2. beta-glucosidase (methyl-alpha-D-glucoside) (MADGBG), EC 3.2.1.21
   H2O + alpha-Methyl-D-glucoside ⇌ D-glucose + methanol  (cytosol)
   Genes: WP_000871517.1
   MetaNetX MNXR94312

3. beta-glucosidase (MBDGBG), EC 3.2.1.21
   H2O + beta-Methylglucoside ⇌ D-glucose + methanol  (cytosol)
   Genes: WP_000871517.1
   MetaNetX MNXR94313

4. Maltose phosphorylase (MLTP4), EC 2.4.1.8
   Maltose + phosphate ⇌ beta D-Glucose 1-phosphate + D-glucose  (cytosol)
   Genes: ECDEC8D_RS16395 and ECDEC8D_RS16395
   MetaNetX MNXR93724

5. alpha,alpha-Trehalose:orthophosphate beta-D-glucosyltransferase (TREGLUDR2), EC 2.4.1.64
   phosphate + Trehalose ⇌ beta D-Glucose 1-phosphate + D-glucose  (cytosol)
   Genes: ECDEC8D_RS16395 and ECDEC8D_RS16395
   MetaNetX MNXR93767

6. Sucrose:sucrose 1F-beta-D-fructosyltransferase (S1FBFRCTSLT)
   2 Sucrose ⇌ 1F-beta-D-Fructosylsucrose + D-glucose  (cytosol)
   Genes: WP_001297200.1 or ECDEC8D_RS18915

7. beta-glucoside kinase, cellobiose kinase (CELLBK)
   ATP + cellobiose → 6-Phospho-beta-D-glucosyl-(1,4)-D-glucose + ADP + H+  (cytosol)
   Genes: WP_001116556.1 or ECDEC8D_RS17850
   MetaNetX MNXR26477

8. glycogen synthase (ADPGlc) (GLCS1), EC 2.4.1.21
   ADP alpha-D-glucoside(2-) → ADP + Glycogen + H+  (cytosol)
   Genes: ECDEC8D_RS04855
   MetaNetX MNXR80378

9. glycogen phosphorylase (GLCP)
   Glycogen + phosphate → D-Glucose 1-phosphate  (cytosol)
   Genes: (ECDEC8D_RS04925 or WP_000081919.1) or (ECDEC8D_RS04860 or WP_000993449.1)
   MetaNetX MNXR93939

10. 3 phospho D glyceroyl phosphate alpha D glucose 1 phosphate 6 phosphotransferase (G16BPSi)
   3-Phospho-D-glyceroyl phosphate + D-Glucose 1-phosphate → 3-Phospho-D-glycerate + Alpha-D-Glucose 1,6-bisphosphate  (cytosol)
   Genes: ECDEC8D_RS02910

11. D Glucose 1 phosphate D glucose 1 phosphate 6 phosphotransferase irreversible (G1PPTi)
   2 D-Glucose 1-phosphate + H+ → Alpha-D-Glucose 1,6-bisphosphate + D-glucose  (cytosol)
   Genes: WP_001296796.1

12. Maltodextrin phosphorylase (maltopentaose) (MLTP1), EC 2.4.1.1
   maltopentaose + phosphate ⇌ D-Glucose 1-phosphate + Maltotetraose  (cytosol)
   Genes: WP_000081919.1 or ECDEC8D_RS04925
   MetaNetX MNXR83380

13. Maltodextrin phosphorylase (maltohexaose) (MLTP2), EC 2.4.1.1
   Maltohexaose + phosphate ⇌ D-Glucose 1-phosphate + maltopentaose  (cytosol)
   Genes: ECDEC8D_RS04925 or WP_000081919.1
   MetaNetX MNXR39735

14. Maltodextrin phosphorylase (maltoheptaose) (MLTP3), EC 2.4.1.1
   maltoheptaose + phosphate ⇌ D-Glucose 1-phosphate + Maltohexaose  (cytosol)
   Genes: ECDEC8D_RS04925 or WP_000081919.1
   MetaNetX MNXR39736

15. Amylomaltase (maltohexaose) (AMALT4), EC 2.4.1.25
   Maltose + Maltohexaose → D-glucose + maltoheptaose  (cytosol)
   Genes: ECDEC8D_RS04930
   MetaNetX MNXR94166

16. Amylomaltase (maltopentaose) (AMALT3), EC 2.4.1.25
   Maltose + maltopentaose → D-glucose + Maltohexaose  (cytosol)
   Genes: ECDEC8D_RS04930
   MetaNetX MNXR94165

17. Amylomaltase (maltotetraose) (AMALT2), EC 2.4.1.25
   Maltose + Maltotetraose → D-glucose + maltopentaose  (cytosol)
   Genes: ECDEC8D_RS04930
   MetaNetX MNXR94164

18. maltose-6-phosphate hydrolase (MALT6PH), EC 3.2.1.122
   H2O + Maltose 6-phosphate → D-Glucose 6-phosphate + D-glucose  (cytosol)
   MetaNetX MNXR93691

19. alpha,alpha-trehalose-phosphate synthase (UDP-forming) (TRE6PS), EC 2.4.1.15
   D-Glucose 6-phosphate + UDPglucose → H+ + alpha,alpha-Trehalose 6-phosphate + UDP  (cytosol)
   Genes: ECDEC8D_RS13630
   MetaNetX MNXR69996

20. trehalose-6-phosphate hydrolase (TRE6PH), EC 3.2.1.93
   H2O + alpha,alpha-Trehalose 6-phosphate → D-Glucose 6-phosphate + D-glucose  (cytosol)
   Genes: ECDEC8D_RS00740
   MetaNetX MNXR93690

21. trehalose-phosphatase (TRE6PP), EC 3.1.3.12
   H2O + alpha,alpha-Trehalose 6-phosphate → phosphate + Trehalose  (cytosol)
   Genes: WP_001295645.1 or ECDEC8D_RS13625
   MetaNetX MNXR5121

22. maltose trehalose isomerase (MTI), EC 5.4.99.16
   Trehalose ⇌ Maltose  (cytosol)
   Genes: WP_000073248.1 or ECDEC8D_RS07685
   MetaNetX MNXR3648

23. Amylomaltase (maltotriose) (AMALT1), EC 2.4.1.25
   Maltose + maltotriose → D-glucose + Maltotetraose  (cytosol)
   Genes: ECDEC8D_RS04930
   MetaNetX MNXR94163

24. Alpha-Glucosidase (MALT), EC 3.2.1.20
   H2O + Maltose → 2 D-glucose  (cytosol)
   Genes: WP_000380847.1 or ECDEC8D_RS22410 or (ECDEC8D_RS20230 or WP_000648966.1)
   KEGG R00028; MetaNetX MNXR101350

25. maltose O-acetyltransferase (MALTATr), EC 2.3.1.79
   Acetyl-CoA + Maltose ⇌ Acetyl-maltose + CoA  (cytosol)
   Genes: WP_000102564.1 or ECDEC8D_RS22130
   MetaNetX MNXR3392

26. Alpha, Alpha-Trehalase (TREH), EC 3.2.1.28
   H2O + Trehalose → 2 D-glucose  (cytosol)
   Genes: (WP_000841709.1 or ECDEC8D_RS17280 or WP_000934218.1) or ECDEC8D_RS04425 or (ECDEC8D_RS15285 or WP_000945880.1)
   KEGG R06103; MetaNetX MNXR95163

Genes: ECDEC8D_RS04930, WP_000871517.1, WP_001116556.1, ECDEC8D_RS17850, ECDEC8D_RS02910, WP_001296796.1, ECDEC8D_RS04925, WP_000081919.1, ECDEC8D_RS04860, WP_000993449.1, ECDEC8D_RS04855, WP_000380847.1, ECDEC8D_RS22410, ECDEC8D_RS20230, WP_000648966.1, WP_000102564.1, ECDEC8D_RS22130, ECDEC8D_RS16395, WP_000073248.1, ECDEC8D_RS07685, WP_001297200.1, ECDEC8D_RS18915, ECDEC8D_RS00740, WP_001295645.1, ECDEC8D_RS13625, ECDEC8D_RS13630, WP_000841709.1, ECDEC8D_RS17280, WP_000934218.1, ECDEC8D_RS04425, ECDEC8D_RS15285, WP_000945880.1